# Biosynthesis of amino acids - Roseicyclus marinus
KEGG pathway rmai01230
Organism: Roseicyclus marinus (Prokaryotes > Bacteria > Alphaproteobacteria > Roseicyclus)
Projected from a reference pathway through KEGG orthologs, so not all of it need apply to this organism.
Class: Pathway map

This map presents a modular architecture of the biosynthesis pathways of twenty amino acids, which may be viewed as consisting of the core part and its extensions. The core part is the KEGG module for conversion of three-carbon compounds from glyceraldehyde-3P to pyruvate, together with the pathways around serine and glycine. This KEGG module is the most conserved one in the KEGG MODULE database and is found in almost all the completely sequenced genomes. The extensions are the pathways containing the reaction modules RM001, RM033, RM032, and RM002 for biosynthesis of branched-chain amino acids (left) and basic amino acids (bottom), and the pathways for biosynthesis of histidine and aromatic amino acids (top right). It is interesting to note that the so-called essential amino acids that cannot be synthesized in human and other organisms generally appear in these extensions. Furthermore, the bottom extension of basic amino acids appears to be most divergent containing multiple pathways for lysine biosynthesis and multiple gene sets for arginine biosynthesis.

## Valine/isoleucine biosynthesis, pyruvate => valine / 2-oxobutanoate => isoleucine (module M00019, complete in this genome)
(1) Pyruvate => (S)-2-Acetolactate. (S)-2-Acetolactate + CO2 <=> 2 Pyruvate (R00226, EC 2.2.1.6). Catalysed by acetolactate synthase I/II/III large subunit: MACH21_12450, MACH21_29810; acetolactate synthase I/III small subunit: ilvH (MACH21_12420).
(2) (S)-2-Acetolactate <=> 3-Hydroxy-3-methyl-2-oxobutanoic acid (R05071, EC 1.1.1.86). Catalysed by ketol-acid reductoisomerase: ilvC (MACH21_07840).
(3) 3-Hydroxy-3-methyl-2-oxobutanoic acid => (R)-2,3-Dihydroxy-3-methylbutanoate. (R)-2,3-Dihydroxy-3-methylbutanoate + NADP+ <=> 3-Hydroxy-3-methyl-2-oxobutanoic acid + NADPH + H+ (R04440, EC 1.1.1.86). Catalysed by ketol-acid reductoisomerase: ilvC.
- Alternative to steps 2-3: (S)-2-Acetolactate => (R)-2,3-Dihydroxy-3-methylbutanoate. (R)-2,3-Dihydroxy-3-methylbutanoate + NADP+ <=> (S)-2-Acetolactate + NADPH + H+ (R04439, EC 1.1.1.86). Catalysed by ketol-acid reductoisomerase: ilvC.
(4) (R)-2,3-Dihydroxy-3-methylbutanoate => 3-Methyl-2-oxobutanoic acid. (R)-2,3-Dihydroxy-3-methylbutanoate <=> 3-Methyl-2-oxobutanoic acid + H2O (R04441, EC 4.2.1.9). Catalysed by dihydroxy-acid dehydratase: ilvD (MACH21_33440).
(5) 3-Methyl-2-oxobutanoic acid <=> L-Valine. L-Valine + 2-Oxoglutarate <=> 3-Methyl-2-oxobutanoic acid + L-Glutamate (R01214, EC 2.6.1.42). Catalysed by branched-chain amino acid aminotransferase: ilvE2 (MACH21_03420), ilvE1 (MACH21_33750).
(6) New starting compound: 2-Oxobutanoate => (S)-2-Aceto-2-hydroxybutanoate. Pyruvate + 2-Oxobutanoate <=> (S)-2-Aceto-2-hydroxybutanoate + CO2 (R08648, EC 2.2.1.6). Catalysed by acetolactate synthase I/II/III large subunit: MACH21_12450, MACH21_29810; acetolactate synthase I/III small subunit: ilvH.
(7) (S)-2-Aceto-2-hydroxybutanoate <=> (R)-3-Hydroxy-3-methyl-2-oxopentanoate (R05069, EC 1.1.1.86). Catalysed by ketol-acid reductoisomerase: ilvC.
(8) (R)-3-Hydroxy-3-methyl-2-oxopentanoate => (R)-2,3-Dihydroxy-3-methylpentanoate. (R)-2,3-Dihydroxy-3-methylpentanoate + NADP+ <=> (R)-3-Hydroxy-3-methyl-2-oxopentanoate + NADPH + H+ (R05068, EC 1.1.1.86). Catalysed by ketol-acid reductoisomerase: ilvC.
(9) (R)-2,3-Dihydroxy-3-methylpentanoate => (S)-3-Methyl-2-oxopentanoic acid. (R)-2,3-Dihydroxy-3-methylpentanoate <=> (S)-3-Methyl-2-oxopentanoic acid + H2O (R05070, EC 4.2.1.9). Catalysed by dihydroxy-acid dehydratase: ilvD.
(10) (S)-3-Methyl-2-oxopentanoic acid <=> L-Isoleucine. L-Isoleucine + 2-Oxoglutarate <=> (S)-3-Methyl-2-oxopentanoic acid + L-Glutamate (R02199, EC 2.6.1.42). Catalysed by branched-chain amino acid aminotransferase: ilvE2, ilvE1.

## Lysine biosynthesis, succinyl-DAP pathway, aspartate => lysine (module M00016, complete in this genome)
(1) L-Aspartate => 4-Phospho-L-aspartate. ATP + L-Aspartate <=> ADP + 4-Phospho-L-aspartate (R00480, EC 2.7.2.4). Catalysed by aspartate kinase: MACH21_06600.
(2) 4-Phospho-L-aspartate => L-Aspartate 4-semialdehyde. L-Aspartate 4-semialdehyde + Orthophosphate + NADP+ <=> 4-Phospho-L-aspartate + NADPH + H+ (R02291, EC 1.2.1.11). Catalysed by aspartate-semialdehyde dehydrogenase: asd (MACH21_33870).
(3) L-Aspartate 4-semialdehyde => (2S,4S)-4-Hydroxy-2,3,4,5-tetrahydrodipicolinate. L-Aspartate 4-semialdehyde + Pyruvate <=> (2S,4S)-4-Hydroxy-2,3,4,5-tetrahydrodipicolinate + H2O (R10147, EC 4.3.3.7). Catalysed by 4-hydroxy-tetrahydrodipicolinate synthase: MACH21_21820, dapA (MACH21_31170).
(4) (2S,4S)-4-Hydroxy-2,3,4,5-tetrahydrodipicolinate => 2,3,4,5-Tetrahydrodipicolinate. 2,3,4,5-Tetrahydrodipicolinate + NAD+ + H2O <=> (2S,4S)-4-Hydroxy-2,3,4,5-tetrahydrodipicolinate + NADH + H+ (R04198, EC 1.17.1.8). Catalysed by 4-hydroxy-tetrahydrodipicolinate reductase: dapB (MACH21_02890). Alternatively: 2,3,4,5-Tetrahydrodipicolinate + NADP+ + H2O <=> (2S,4S)-4-Hydroxy-2,3,4,5-tetrahydrodipicolinate + NADPH + H+ (R04199, EC 1.17.1.8). Catalysed by 4-hydroxy-tetrahydrodipicolinate reductase: dapB.
(5) 2,3,4,5-Tetrahydrodipicolinate => N-Succinyl-2-L-amino-6-oxoheptanedioate. Succinyl-CoA + 2,3,4,5-Tetrahydrodipicolinate + H2O <=> CoA + N-Succinyl-2-L-amino-6-oxoheptanedioate (R04365, EC 2.3.1.117). Catalysed by 2,3,4,5-tetrahydropyridine-2,6-dicarboxylate N-succinyltransferase: dapD (MACH21_01260).
(6) N-Succinyl-2-L-amino-6-oxoheptanedioate => N-Succinyl-LL-2,6-diaminoheptanedioate. N-Succinyl-LL-2,6-diaminoheptanedioate + 2-Oxoglutarate <=> N-Succinyl-2-L-amino-6-oxoheptanedioate + L-Glutamate (R04475, EC 2.6.1.17). Catalysed by acetylornithine/N-succinyldiaminopimelate aminotransferase: argD (MACH21_23300).
(7) N-Succinyl-LL-2,6-diaminoheptanedioate => LL-2,6-Diaminoheptanedioate. N-Succinyl-LL-2,6-diaminoheptanedioate + H2O <=> Succinate + LL-2,6-Diaminoheptanedioate (R02734, EC 3.5.1.18). Catalysed by succinyl-diaminopimelate desuccinylase: dapE (MACH21_01290), MACH21_27660.
(8) LL-2,6-Diaminoheptanedioate <=> meso-2,6-Diaminoheptanedioate (R02735, EC 5.1.1.7). Catalysed by diaminopimelate epimerase: dapF (MACH21_01570).
(9) meso-2,6-Diaminoheptanedioate => L-Lysine. meso-2,6-Diaminoheptanedioate <=> L-Lysine + CO2 (R00451, EC 4.1.1.20). Catalysed by diaminopimelate decarboxylase: lysA (MACH21_30300).

## Methionine biosynthesis, aspartate => homoserine => methionine (module M00017, complete in this genome)
(1) L-Aspartate => 4-Phospho-L-aspartate. Reaction R00480 (MACH21_06600), as in step 1 of module M00016.
(2) 4-Phospho-L-aspartate => L-Aspartate 4-semialdehyde. Reaction R02291 (asd), as in step 2 of module M00016.
(3) L-Aspartate 4-semialdehyde => L-Homoserine. L-Homoserine + NAD+ <=> L-Aspartate 4-semialdehyde + NADH + H+ (R01773, EC 1.1.1.3). Catalysed by homoserine dehydrogenase: MACH21_09480. Alternatively: L-Homoserine + NADP+ <=> L-Aspartate 4-semialdehyde + NADPH + H+ (R01775, EC 1.1.1.3). Catalysed by homoserine dehydrogenase: MACH21_09480.
(4) L-Homoserine => O-Succinyl-L-homoserine. Succinyl-CoA + L-Homoserine <=> CoA + O-Succinyl-L-homoserine (R01777, EC 2.3.1.46). Catalysed by homoserine O-succinyltransferase/O-acetyltransferase: metA (MACH21_15800).
(5) O-Succinyl-L-homoserine => L-Cystathionine. O-Succinyl-L-homoserine + L-Cysteine <=> L-Cystathionine + Succinate (R03260, EC 2.5.1.48). Catalysed by cystathionine gamma-synthase: MACH21_16070.
(6) From the product of step 3: L-Homoserine => O-Phospho-L-homoserine. Reaction R01771. No gene is listed for this step.
(7) O-Phospho-L-homoserine => L-Cystathionine. Reaction R13363. No gene is listed for this step.
(8) L-Cystathionine => L-Homocysteine. L-Cystathionine + H2O <=> L-Homocysteine + Ammonia + Pyruvate (R01286, EC 4.4.1.13). Catalysed by cysteine-S-conjugate beta-lyase: patB (MACH21_30430).
(9) L-Homocysteine => L-Methionine. 5-Methyltetrahydrofolate + L-Homocysteine <=> Tetrahydrofolate + L-Methionine (R00946, EC 2.1.1.13). Catalysed by 5-methyltetrahydrofolate--homocysteine methyltransferase: MACH21_14830, MACH21_17720. Alternatively: 5-Methyltetrahydropteroyltri-L-glutamate + L-Homocysteine <=> Tetrahydropteroyltri-L-glutamate + L-Methionine (R04405, EC 2.1.1.14). Catalysed by 5-methyltetrahydropteroyltriglutamate--homocysteine methyltransferase: MACH21_25480.

## Shikimate pathway, phosphoenolpyruvate + erythrose-4P => chorismate (module M00022, complete in this genome)
(1) Phosphoenolpyruvate + D-Erythrose 4-phosphate => 2-Dehydro-3-deoxy-D-arabino-heptonate 7-phosphate. Phosphoenolpyruvate + D-Erythrose 4-phosphate + H2O <=> 2-Dehydro-3-deoxy-D-arabino-heptonate 7-phosphate + Orthophosphate (R01826, EC 2.5.1.54). Catalysed by 3-deoxy-7-phosphoheptulonate synthase: MACH21_13720.
(2) 2-Dehydro-3-deoxy-D-arabino-heptonate 7-phosphate => 3-Dehydroquinate. 2-Dehydro-3-deoxy-D-arabino-heptonate 7-phosphate <=> 3-Dehydroquinate + Orthophosphate (R03083, EC 4.2.3.4). Catalysed by 3-dehydroquinate synthase: aroB (MACH21_13390).
(3) 3-Dehydroquinate => 3-Dehydroshikimate. 3-Dehydroquinate <=> 3-Dehydroshikimate + H2O (R03084, EC 4.2.1.10). Catalysed by 3-dehydroquinate dehydratase II: aroQ2 (MACH21_16040).
(4) 3-Dehydroshikimate => Shikimate. Shikimate + NADP+ <=> 3-Dehydroshikimate + NADPH + H+ (R02413, EC 1.1.1.25). Catalysed by shikimate dehydrogenase: aroE (MACH21_32620).
(5) Shikimate => Shikimate 3-phosphate. ATP + Shikimate <=> ADP + Shikimate 3-phosphate (R02412, EC 2.7.1.71). Catalysed by shikimate kinase: MACH21_13380.
(6) Shikimate 3-phosphate => 5-O-(1-Carboxyvinyl)-3-phosphoshikimate. Phosphoenolpyruvate + Shikimate 3-phosphate <=> Orthophosphate + 5-O-(1-Carboxyvinyl)-3-phosphoshikimate (R03460, EC 2.5.1.19). Catalysed by 3-phosphoshikimate 1-carboxyvinyltransferase: aroA (MACH21_04010).
(7) 5-O-(1-Carboxyvinyl)-3-phosphoshikimate => Chorismate. 5-O-(1-Carboxyvinyl)-3-phosphoshikimate <=> Chorismate + Orthophosphate (R01714, EC 4.2.3.5). Catalysed by chorismate synthase: aroC (MACH21_01450).

## Tryptophan biosynthesis, chorismate => tryptophan (module M00023, complete in this genome)
(1) Chorismate => Anthranilate. Chorismate + Ammonia <=> Anthranilate + Pyruvate + H2O (R00985, EC 4.1.3.27). Catalysed by anthranilate synthase component I: trpE (MACH21_12350); anthranilate synthase component II: trpG (MACH21_12330). Alternatively: Chorismate + L-Glutamine <=> Anthranilate + Pyruvate + L-Glutamate (R00986, EC 4.1.3.27). Catalysed by anthranilate synthase component I: trpE; anthranilate synthase component II: trpG.
(2) Anthranilate => N-(5-Phospho-D-ribosyl)anthranilate. N-(5-Phospho-D-ribosyl)anthranilate + Diphosphate <=> Anthranilate + 5-Phospho-alpha-D-ribose 1-diphosphate (R01073, EC 2.4.2.18). Catalysed by anthranilate phosphoribosyltransferase: trpD (MACH21_12320).
(3) N-(5-Phospho-D-ribosyl)anthranilate <=> 1-(2-Carboxyphenylamino)-1-deoxy-D-ribulose 5-phosphate (R03509, EC 5.3.1.24). Catalysed by phosphoribosylanthranilate isomerase: trpF (MACH21_03890).
(4) 1-(2-Carboxyphenylamino)-1-deoxy-D-ribulose 5-phosphate => Indoleglycerol phosphate. 1-(2-Carboxyphenylamino)-1-deoxy-D-ribulose 5-phosphate <=> Indoleglycerol phosphate + CO2 + H2O (R03508, EC 4.1.1.48). Catalysed by indole-3-glycerol phosphate synthase: trpC (MACH21_12310).
(5) Indoleglycerol phosphate => L-Tryptophan. L-Serine + Indoleglycerol phosphate <=> L-Tryptophan + D-Glyceraldehyde 3-phosphate + H2O (R02722, EC 4.2.1.20). Catalysed by tryptophan synthase alpha chain: trpA (MACH21_27310); tryptophan synthase beta chain: trpB (MACH21_03910).

## Ornithine biosynthesis, glutamate => ornithine (module M00028, complete in this genome)
(1) L-Glutamate => N-Acetyl-L-glutamate. Acetyl-CoA + L-Glutamate <=> CoA + N-Acetyl-L-glutamate (R00259, EC 2.3.1.1). Catalysed by glutamate N-acetyltransferase / amino-acid N-acetyltransferase: argJ (MACH21_31830).
(2) N-Acetyl-L-glutamate => N-Acetyl-L-glutamate 5-phosphate. ATP + N-Acetyl-L-glutamate <=> ADP + N-Acetyl-L-glutamate 5-phosphate (R02649, EC 2.7.2.8). Catalysed by acetylglutamate kinase: argB (MACH21_28650).
(3) N-Acetyl-L-glutamate 5-phosphate => N-Acetyl-L-glutamate 5-semialdehyde. N-Acetyl-L-glutamate 5-semialdehyde + Orthophosphate + NADP+ <=> N-Acetyl-L-glutamate 5-phosphate + NADPH + H+ (R03443, EC 1.2.1.38). Catalysed by N-acetyl-gamma-glutamyl-phosphate reductase: argC (MACH21_30650).
(4) N-Acetyl-L-glutamate 5-semialdehyde => N-Acetylornithine. N-Acetylornithine + 2-Oxoglutarate <=> N-Acetyl-L-glutamate 5-semialdehyde + L-Glutamate (R02283, EC 2.6.1.11). Catalysed by acetylornithine/N-succinyldiaminopimelate aminotransferase: argD.
(5) N-Acetylornithine => L-Ornithine. N-Acetylornithine + H2O <=> Acetate + L-Ornithine (R00669, EC 3.5.1.16). Catalysed by acetylornithine deacetylase: argE (MACH21_22370). Alternatively: N-Acetylornithine + L-Glutamate <=> L-Ornithine + N-Acetyl-L-glutamate (R02282, EC 2.3.1.35). Catalysed by glutamate N-acetyltransferase / amino-acid N-acetyltransferase: argJ.

## Glycolysis, core module involving three-carbon compounds (module M00002, complete in this genome)
(1) Glycerone phosphate <=> D-Glyceraldehyde 3-phosphate. D-Glyceraldehyde 3-phosphate <=> Glycerone phosphate (R01015, EC 5.3.1.1). Catalysed by triosephosphate isomerase (TIM): cbbJ (MACH21_13030).
(2) D-Glyceraldehyde 3-phosphate <=> 3-Phospho-D-glyceroyl phosphate. D-Glyceraldehyde 3-phosphate + Orthophosphate + NAD+ <=> 3-Phospho-D-glyceroyl phosphate + NADH + H+ (R01061, EC 1.2.1.12). Catalysed by glyceraldehyde 3-phosphate dehydrogenase (phosphorylating): gapB_1 (MACH21_03440), gapB_2 (MACH21_17800), gapB_3 (MACH21_17900).
(3) 3-Phospho-D-glyceroyl phosphate <=> 3-Phospho-D-glycerate. ATP + 3-Phospho-D-glycerate <=> ADP + 3-Phospho-D-glyceroyl phosphate (R01512, EC 2.7.2.3). Catalysed by phosphoglycerate kinase: pgk (MACH21_12200).
(4) 3-Phospho-D-glycerate <=> 2-Phospho-D-glycerate. 2-Phospho-D-glycerate <=> 3-Phospho-D-glycerate (R01518, EC 5.4.2.12). Catalysed by 2,3-bisphosphoglycerate-independent phosphoglycerate mutase: gpmI (MACH21_31700).
(5) 2-Phospho-D-glycerate <=> Phosphoenolpyruvate. 2-Phospho-D-glycerate <=> Phosphoenolpyruvate + H2O (R00658, EC 4.2.1.11). Catalysed by enolase 1/2/3: eno (MACH21_17920).
(6) Phosphoenolpyruvate => Pyruvate. ATP + Pyruvate <=> ADP + Phosphoenolpyruvate (R00200, EC 2.7.1.40). Catalysed by pyruvate kinase: pykA (MACH21_03060).

## Pentose phosphate pathway, non-oxidative phase, fructose-6P => ribose-5P (module M00007, complete in this genome)
(1) D-Fructose 6-phosphate + D-Glyceraldehyde 3-phosphate <=> D-Erythrose 4-phosphate + D-Xylulose 5-phosphate (R01067, EC 2.2.1.1). Catalysed by transketolase: tktA (MACH21_18600).
(2) D-Erythrose 4-phosphate + D-Fructose 6-phosphate <=> Sedoheptulose 7-phosphate + D-Glyceraldehyde 3-phosphate. Sedoheptulose 7-phosphate + D-Glyceraldehyde 3-phosphate <=> D-Erythrose 4-phosphate + D-Fructose 6-phosphate (R08575, EC 2.2.1.2). Catalysed by transaldolase: tal (MACH21_23220).
(3) Sedoheptulose 7-phosphate + D-Glyceraldehyde 3-phosphate <=> D-Ribose 5-phosphate + D-Xylulose 5-phosphate (R01641, EC 2.2.1.1). Catalysed by transketolase: tktA.
(4) D-Xylulose 5-phosphate <=> D-Ribulose 5-phosphate. D-Ribulose 5-phosphate <=> D-Xylulose 5-phosphate (R01529, EC 5.1.3.1). Catalysed by ribulose-phosphate 3-epimerase: cbbE (MACH21_27610).
(5) D-Ribulose 5-phosphate <=> D-Ribose 5-phosphate. D-Ribose 5-phosphate <=> D-Ribulose 5-phosphate (R01056, EC 5.3.1.6). Catalysed by ribose 5-phosphate isomerase A: rpiA (MACH21_06760).

## Serine biosynthesis, glycerate-3P => serine (module M00020, complete in this genome)
(1) 3-Phospho-D-glycerate <=> 3-Phosphonooxypyruvate. 3-Phospho-D-glycerate + NAD+ <=> 3-Phosphonooxypyruvate + NADH + H+ (R01513, EC 1.1.1.95). Catalysed by D-3-phosphoglycerate dehydrogenase / 2-oxoglutarate reductase: serA (MACH21_27840), MACH21_32090.
(2) 3-Phosphonooxypyruvate <=> O-Phospho-L-serine. O-Phospho-L-serine + 2-Oxoglutarate <=> 3-Phosphonooxypyruvate + L-Glutamate (R04173, EC 2.6.1.52). Catalysed by phosphoserine aminotransferase: serC (MACH21_32100).
(3) O-Phospho-L-serine => L-Serine. O-Phospho-L-serine + H2O <=> L-Serine + Orthophosphate (R00582, EC 3.1.3.3). Catalysed by phosphoserine phosphatase: serB (MACH21_32180).

## Phenylalanine biosynthesis, chorismate => phenylpyruvate => phenylalanine (module M00024, complete in this genome)
(1) Chorismate <=> Prephenate (R01715, EC 5.4.99.5). Catalysed by chorismate mutase: pheAa (MACH21_04130); chorismate mutase: MACH21_15130.
(2) Prephenate => Phenylpyruvate. Prephenate <=> Phenylpyruvate + H2O + CO2 (R01373, EC 4.2.1.51, 4.2.1.91). Catalysed by cyclohexadienyl dehydratase: MACH21_26240; prephenate dehydratase: pheA (MACH21_30040).
(3) Phenylpyruvate => L-Phenylalanine. L-Phenylalanine + 2-Oxoglutarate <=> Phenylpyruvate + L-Glutamate (R00694, EC 2.6.1.1, 2.6.1.57, 2.6.1.9). Catalysed by aspartate aminotransferase: aatA (MACH21_19850); histidinol-phosphate aminotransferase: MACH21_04840, hisC (MACH21_23200); aromatic-amino-acid transaminase: TyrB (MACH21_31220).

## Tyrosine biosynthesis, chorismate => arogenate => tyrosine (module M00040, complete in this genome)
(1) Chorismate => Prephenate. Reaction R01715 (pheAa, MACH21_15130), as in step 1 of module M00024.
(2) Prephenate => L-Arogenate. Oxaloacetate + L-Arogenate <=> L-Aspartate + Prephenate (R01731, EC 2.6.1.57). Catalysed by aromatic-amino-acid transaminase: TyrB.
(3) L-Arogenate => L-Tyrosine. L-Arogenate + NAD+ <=> L-Tyrosine + CO2 + NADH + H+ (R00732, EC 1.3.1.43). Catalysed by cyclohexadieny/prephenate dehydrogenase: MACH21_23190.

## Citrate cycle, first carbon oxidation, oxaloacetate => 2-oxoglutarate (module M00010, complete in this genome)
(1) Oxaloacetate + Acetyl-CoA => Citrate. Citrate + CoA <=> Acetyl-CoA + H2O + Oxaloacetate (R00351, EC 2.3.3.1). Catalysed by citrate synthase: gltA (MACH21_12240).
(2) Citrate => Isocitrate. Citrate <=> cis-Aconitate + H2O (R01325, EC 4.2.1.3). Catalysed by aconitate hydratase A / 2-methylisocitrate dehydratase: MACH21_19730. Then: Isocitrate <=> cis-Aconitate + H2O (R01900, EC 4.2.1.3). Catalysed by aconitate hydratase A / 2-methylisocitrate dehydratase: MACH21_19730. Alternatively: Citrate <=> Isocitrate (R01324, EC 4.2.1.3). Catalysed by aconitate hydratase A / 2-methylisocitrate dehydratase: MACH21_19730.
(3) Isocitrate => 2-Oxoglutarate. Isocitrate + NADP+ <=> Oxalosuccinate + NADPH + H+ (R01899, EC 1.1.1.42). Catalysed by isocitrate dehydrogenase: icd (MACH21_04980). Then: Oxalosuccinate <=> 2-Oxoglutarate + CO2 (R00268, EC 1.1.1.42). Catalysed by isocitrate dehydrogenase: icd. Alternatively: Isocitrate + NADP+ <=> 2-Oxoglutarate + CO2 + NADPH + H+ (R00267, EC 1.1.1.42). Catalysed by isocitrate dehydrogenase: icd.

## Proline biosynthesis, glutamate => proline (module M00015, complete in this genome)
(1) L-Glutamate => L-Glutamyl 5-phosphate. ATP + L-Glutamate <=> ADP + L-Glutamyl 5-phosphate (R00239, EC 2.7.2.11). Catalysed by glutamate 5-kinase: proB (MACH21_16100).
(2) L-Glutamyl 5-phosphate => L-Glutamate 5-semialdehyde. L-Glutamate 5-semialdehyde + Orthophosphate + NADP+ <=> L-Glutamyl 5-phosphate + NADPH + H+ (R03313, EC 1.2.1.41). Catalysed by glutamate-5-semialdehyde dehydrogenase: proA (MACH21_16080).
(3) L-Glutamate 5-semialdehyde => (S)-1-Pyrroline-5-carboxylate. L-Glutamate 5-semialdehyde <=> (S)-1-Pyrroline-5-carboxylate + H2O (R03314). Non-enzymatic.
(4) (S)-1-Pyrroline-5-carboxylate => L-Proline. L-Proline + NADP+ <=> (S)-1-Pyrroline-5-carboxylate + NADPH + H+ (R01251, EC 1.5.1.2). Catalysed by pyrroline-5-carboxylate reductase: proC (MACH21_22650).

## Arginine biosynthesis, ornithine => arginine (module M00844, complete in this genome)
(1) Carbamoyl phosphate + L-Ornithine => L-Citrulline. Carbamoyl phosphate + L-Ornithine <=> Orthophosphate + L-Citrulline (R01398, EC 2.1.3.3). Catalysed by ornithine carbamoyltransferase: argF (MACH21_23310).
(2) L-Citrulline + L-Aspartate => N-(L-Arginino)succinate. ATP + L-Citrulline + L-Aspartate <=> AMP + Diphosphate + N-(L-Arginino)succinate (R01954, EC 6.3.4.5). Catalysed by argininosuccinate synthase: argG (MACH21_33490).
(3) N-(L-Arginino)succinate => L-Arginine + Fumarate. N-(L-Arginino)succinate <=> Fumarate + L-Arginine (R01086, EC 4.3.2.1). Catalysed by argininosuccinate lyase: argH (MACH21_30140).

## Cysteine biosynthesis, serine => cysteine (module M00021, complete in this genome)
(1) L-Serine => O-Acetyl-L-serine. L-Serine + Acetyl-CoA <=> O-Acetyl-L-serine + CoA (R00586, EC 2.3.1.30). Catalysed by serine O-acetyltransferase: cysE (MACH21_11850).
(2) O-Acetyl-L-serine + Hydrogen sulfide => L-Cysteine. O-Acetyl-L-serine + Hydrogen sulfide <=> L-Cysteine + Acetate (R00897, EC 2.5.1.47). Catalysed by cysteine synthase: cysK (MACH21_14900).

## Histidine biosynthesis, PRPP => histidine (module M00026, partly present)
(1) 5-Phospho-alpha-D-ribose 1-diphosphate => 1-(5-Phospho-D-ribosyl)-ATP. 1-(5-Phospho-D-ribosyl)-ATP + Diphosphate <=> ATP + 5-Phospho-alpha-D-ribose 1-diphosphate (R01071, EC 2.4.2.17). Catalysed by ATP phosphoribosyltransferase: hisG (MACH21_23990); ATP phosphoribosyltransferase regulatory subunit: MACH21_24000.
(2) 1-(5-Phospho-D-ribosyl)-ATP => Phosphoribosyl-AMP. 1-(5-Phospho-D-ribosyl)-ATP + H2O <=> Phosphoribosyl-AMP + Diphosphate (R04035, EC 3.6.1.31). Catalysed by phosphoribosyl-ATP pyrophosphohydrolase: hisE (MACH21_21560).
(3) Phosphoribosyl-AMP => 5-(5-Phospho-D-ribosylaminoformimino)-1-(5-phosphoribosyl)-imidazole-4-carboxamide. Phosphoribosyl-AMP + H2O <=> 5-(5-Phospho-D-ribosylaminoformimino)-1-(5-phosphoribosyl)-imidazole-4-carboxamide (R04037, EC 3.5.4.19). Catalysed by phosphoribosyl-AMP cyclohydrolase: hisI (MACH21_13220).
(4) 5-(5-Phospho-D-ribosylaminoformimino)-1-(5-phosphoribosyl)-imidazole-4-carboxamide <=> N-(5'-Phospho-D-1'-ribulosylformimino)-5-amino-1-(5''-phospho-D-ribosyl)-4-imidazolecarboxamide (R04640, EC 5.3.1.16). Catalysed by phosphoribosylformimino-5-aminoimidazole carboxamide ribotide isomerase: hisA (MACH21_21540).
(5) N-(5'-Phospho-D-1'-ribulosylformimino)-5-amino-1-(5''-phospho-D-ribosyl)-4-imidazolecarboxamide => D-erythro-1-(Imidazol-4-yl)glycerol 3-phosphate. N-(5'-Phospho-D-1'-ribulosylformimino)-5-amino-1-(5''-phospho-D-ribosyl)-4-imidazolecarboxamide + L-Glutamine <=> D-erythro-1-(Imidazol-4-yl)glycerol 3-phosphate + 1-(5'-Phosphoribosyl)-5-amino-4-imidazolecarboxamide + L-Glutamate (R04558, EC 4.3.2.10). Catalysed by imidazole glycerol-phosphate synthase subunit HisF: hisF (MACH21_21550); imidazole glycerol-phosphate synthase subunit HisH: hisH (MACH21_21520).
(6) D-erythro-1-(Imidazol-4-yl)glycerol 3-phosphate => 3-(Imidazol-4-yl)-2-oxopropyl phosphate. D-erythro-1-(Imidazol-4-yl)glycerol 3-phosphate <=> 3-(Imidazol-4-yl)-2-oxopropyl phosphate + H2O (R03457, EC 4.2.1.19). Catalysed by imidazoleglycerol-phosphate dehydratase: hisB (MACH21_21510).
(7) 3-(Imidazol-4-yl)-2-oxopropyl phosphate => L-Histidinol phosphate. L-Histidinol phosphate + 2-Oxoglutarate <=> 3-(Imidazol-4-yl)-2-oxopropyl phosphate + L-Glutamate (R03243, EC 2.6.1.9). Catalysed by histidinol-phosphate aminotransferase: MACH21_04840, hisC.
(8) L-Histidinol phosphate => L-Histidinol. Reaction R03013. No gene is listed for this step.
(9) L-Histidinol => L-Histidinal. L-Histidinol + NAD+ <=> L-Histidinal + NADH + H+ (R03012, EC 1.1.1.23). Catalysed by histidinol dehydrogenase: hisD1 (MACH21_10130).
(10) L-Histidinal => L-Histidine. L-Histidinal + H2O + NAD+ <=> L-Histidine + NADH + H+ (R01163, EC 1.1.1.23). Catalysed by histidinol dehydrogenase: hisD1.

## Tyrosine biosynthesis, chorismate => HPP => tyrosine (module M00025, partly present)
(1) Chorismate => Prephenate. Reaction R01715 (pheAa, MACH21_15130), as in step 1 of module M00024.
(2) Prephenate => 3-(4-Hydroxyphenyl)pyruvate. Prephenate + NAD+ <=> 3-(4-Hydroxyphenyl)pyruvate + CO2 + NADH + H+ (R01728, EC 1.3.1.12). Catalysed by cyclohexadieny/prephenate dehydrogenase: MACH21_23190.
(3) 3-(4-Hydroxyphenyl)pyruvate => L-Tyrosine. L-Tyrosine + 2-Oxoglutarate <=> 3-(4-Hydroxyphenyl)pyruvate + L-Glutamate (R00734, EC 2.6.1.1, 2.6.1.57, 2.6.1.9). Catalysed by aspartate aminotransferase: aatA; histidinol-phosphate aminotransferase: MACH21_04840, hisC; aromatic-amino-acid transaminase: TyrB.

## Isoleucine biosynthesis, pyruvate => 2-oxobutanoate (module M00535, partly present)
(1) Pyruvate => (R)-2-Methylmalate. Reaction R07399. No gene is listed for this step.
(2) (R)-2-Methylmalate => 2-Methylmaleate. (R)-2-Methylmalate <=> 2-Methylmaleate + H2O (R03896, EC 4.2.1.35). Catalysed by 3-isopropylmalate/(R)-2-methylmalate dehydratase large subunit: leuC (MACH21_29800); 3-isopropylmalate/(R)-2-methylmalate dehydratase small subunit: leuD (MACH21_29770).
(3) 2-Methylmaleate => D-erythro-3-Methylmalate. 2-Methylmaleate + H2O <=> D-erythro-3-Methylmalate (R03898, EC 4.2.1.35). Catalysed by 3-isopropylmalate/(R)-2-methylmalate dehydratase large subunit: leuC; 3-isopropylmalate/(R)-2-methylmalate dehydratase small subunit: leuD.
(4) D-erythro-3-Methylmalate => 2-Oxobutanoate. 2-Oxobutanoate + CO2 + NADH + H+ <=> D-erythro-3-Methylmalate + NAD+ (R00994, EC 1.1.1.85). Catalysed by 3-isopropylmalate dehydrogenase: leuB (MACH21_29740).

## Formaldehyde assimilation, ribulose monophosphate pathway (module M00345, partly present)
(1) D-Ribulose 5-phosphate + Formaldehyde <=> D-arabino-Hex-3-ulose 6-phosphate. Reaction R05338. No gene is listed for this step.
(2) D-arabino-Hex-3-ulose 6-phosphate <=> D-Fructose 6-phosphate. Reaction R05339. No gene is listed for this step.
(3) D-Fructose 6-phosphate <=> D-Fructose 1,6-bisphosphate. ATP + D-Fructose 6-phosphate <=> ADP + D-Fructose 1,6-bisphosphate (R00756, EC 2.7.1.11). Catalysed by 6-phosphofructokinase 2: pfkB (MACH21_15630).
(4) D-Fructose 1,6-bisphosphate <=> D-Glyceraldehyde 3-phosphate. D-Fructose 1,6-bisphosphate <=> Glycerone phosphate + D-Glyceraldehyde 3-phosphate (R01068, EC 4.1.2.13). Catalysed by fructose-bisphosphate aldolase, class I: MACH21_12190; fructose-bisphosphate aldolase, class II: MACH21_16980.

## Further reactions
- N-Acetyl-L-citrulline => L-Citrulline. N-Acetyl-L-citrulline + H2O <=> Acetate + L-Citrulline (R09107, EC 3.5.1.16). Catalysed by acetylornithine deacetylase: argE.
- L-Threonine => 2-Oxobutanoate. L-Threonine <=> 2-Oxobutanoate + Ammonia (R00996, EC 4.3.1.19). Catalysed by threonine dehydratase: MACH21_06340, MACH21_11970, MACH21_20870, ilvA (MACH21_33510).
- L-Methionine => S-Adenosyl-L-methionine. Orthophosphate + Diphosphate + S-Adenosyl-L-methionine <=> ATP + L-Methionine + H2O (R00177, EC 2.5.1.6). Catalysed by S-adenosylmethionine synthetase: metK (MACH21_28290).
- O-Phospho-L-homoserine => L-Threonine. O-Phospho-L-homoserine + H2O <=> L-Threonine + Orthophosphate (R01466, EC 4.2.3.1). Catalysed by threonine synthase: thrC (MACH21_07010).
- L-Arogenate => L-Phenylalanine. L-Arogenate <=> L-Phenylalanine + H2O + CO2 (R00691, EC 4.2.1.51, 4.2.1.91). Catalysed by cyclohexadienyl dehydratase: MACH21_26240; prephenate dehydratase: pheA.
- D-Ribose 5-phosphate => 5-Phospho-alpha-D-ribose 1-diphosphate. ATP + D-Ribose 5-phosphate <=> AMP + 5-Phospho-alpha-D-ribose 1-diphosphate (R01049, EC 2.7.6.1). Catalysed by ribose-phosphate pyrophosphokinase: prsA (MACH21_23020).
- Pyruvate => Oxaloacetate. ATP + Pyruvate + HCO3- <=> ADP + Orthophosphate + Oxaloacetate (R00344, EC 6.4.1.1). Catalysed by pyruvate carboxylase: pycA (MACH21_21470).
- 3-Methyl-2-oxobutanoic acid => alpha-Isopropylmalate. alpha-Isopropylmalate + CoA <=> Acetyl-CoA + 3-Methyl-2-oxobutanoic acid + H2O (R01213, EC 2.3.3.13). Catalysed by 2-isopropylmalate synthase: leuA (MACH21_09250), MACH21_14170.
- alpha-Isopropylmalate => (2R,3S)-3-Isopropylmalate. (2R,3S)-3-Isopropylmalate <=> alpha-Isopropylmalate (R10170, EC 4.2.1.33). Catalysed by 3-isopropylmalate/(R)-2-methylmalate dehydratase large subunit: leuC; 3-isopropylmalate/(R)-2-methylmalate dehydratase small subunit: leuD.
- (2R,3S)-3-Isopropylmalate => 4-Methyl-2-oxopentanoate. (2R,3S)-3-Isopropylmalate + NAD+ <=> 4-Methyl-2-oxopentanoate + CO2 + NADH + H+ (R10052, EC 1.1.1.85). Catalysed by 3-isopropylmalate dehydrogenase: leuB.
- L-Aspartate <=> Oxaloacetate. L-Aspartate + 2-Oxoglutarate <=> Oxaloacetate + L-Glutamate (R00355, EC 2.6.1.1). Catalysed by aspartate aminotransferase: aatA.
- L-Glutamate => L-Glutamine. ATP + L-Glutamate + Ammonia <=> ADP + Orthophosphate + L-Glutamine (R00253, EC 6.3.1.2). Catalysed by glutamine synthetase: MACH21_05670, MACH21_05690, glnA (MACH21_11200).
- L-Glutamine => L-Glutamate. 2 L-Glutamate + NADP+ <=> L-Glutamine + 2-Oxoglutarate + NADPH + H+ (R00114, EC 1.4.1.13). Catalysed by glutamate synthase (NADPH) large chain: gltB (MACH21_32190); glutamate synthase (NADPH) small chain: gltD (MACH21_32210).
- L-Threonine <=> Glycine. L-Threonine <=> Glycine + Acetaldehyde (R00751, EC 4.1.2.48). Catalysed by threonine aldolase: MACH21_22990.
- Glycine <=> L-Serine. 5,10-Methylenetetrahydrofolate + Glycine + H2O <=> Tetrahydrofolate + L-Serine (R00945, EC 2.1.2.1). Catalysed by glycine hydroxymethyltransferase: glyA (MACH21_09520), MACH21_34080.
- L-Serine => Pyruvate. L-Serine <=> Pyruvate + Ammonia (R00220, EC 4.3.1.17, 4.3.1.19). Catalysed by L-serine dehydratase: sda (MACH21_01580); threonine dehydratase: MACH21_06340, MACH21_11970, MACH21_20870, ilvA.
- (S)-1-Pyrroline-5-carboxylate => L-Proline. L-Proline + NAD+ <=> (S)-1-Pyrroline-5-carboxylate + NADH + H+ (R01248, EC 1.5.1.2). Catalysed by pyrroline-5-carboxylate reductase: proC.
- O-Phospho-L-serine => L-Cysteine. O-Phospho-L-serine + Hydrogen sulfide <=> L-Cysteine + Orthophosphate (R07274, EC 2.5.1.47). Catalysed by cysteine synthase: cysK.
- L-Histidinol => L-Histidine. L-Histidinol + 2 NAD+ + H2O <=> L-Histidine + 2 NADH + 2 H+ (R01158, EC 1.1.1.23). Catalysed by histidinol dehydrogenase: hisD1.
- L-Leucine <=> 4-Methyl-2-oxopentanoate. L-Leucine + 2-Oxoglutarate <=> 4-Methyl-2-oxopentanoate + L-Glutamate (R01090, EC 2.6.1.42). Catalysed by branched-chain amino acid aminotransferase: ilvE2, ilvE1.

## Modules complete in this genome
- Valine/isoleucine biosynthesis, pyruvate => valine / 2-oxobutanoate => isoleucine (M00019)
- Serine biosynthesis, glycerate-3P => serine (M00020)
- Cysteine biosynthesis, serine => cysteine (M00021)
- Shikimate pathway, phosphoenolpyruvate + erythrose-4P => chorismate (M00022)
- Tryptophan biosynthesis, chorismate => tryptophan (M00023)
- Phenylalanine biosynthesis, chorismate => phenylpyruvate => phenylalanine (M00024)
- Ornithine biosynthesis, glutamate => ornithine (M00028)
- Tyrosine biosynthesis, chorismate => arogenate => tyrosine (M00040)
- Citrate cycle, first carbon oxidation, oxaloacetate => 2-oxoglutarate (M00010)
- Glycolysis, core module involving three-carbon compounds (M00002)
- PRPP biosynthesis, ribose-5P => PRPP (M00005)
- Pentose phosphate pathway, non-oxidative phase, fructose-6P => ribose-5P (M00007)
- Proline biosynthesis, glutamate => proline (M00015)
- Lysine biosynthesis, succinyl-DAP pathway, aspartate => lysine (M00016)
- Methionine biosynthesis, aspartate => homoserine => methionine (M00017)
- Isoleucine biosynthesis, threonine => 2-oxobutanoate => isoleucine (M00570)
- Leucine biosynthesis, 2-oxoisovalerate => 2-oxoisocaproate (M00432)
- Arginine biosynthesis, ornithine => arginine (M00844)
